Pyruvate metabolism in Acidovorax sp. CF316
Subsystem of 1144317.0 (lanl/friendlyNets), a genome-scale metabolic model of Acidovorax sp. CF316. It holds 12 reactions and 22 genes.
The model file names no subsystems; reactions are grouped by the subsystem or pathway that their identifiers have in BiGG, VMH, KEGG or MetaCyc, so a group may be only a fragment of its pathway.

reaction | equation | compartment | EC | gene rule | PMID
phosphate:oxaloacetate carboxy-lyase (adding phosphate;phosphoenolpyruvate-forming) | Phosphate + Oxaloacetate + H+ ⇌ H2O + CO2 + Phosphoenolpyruvate | cytosol | 4.1.1.31 | EJE49834.1 | -
(R)-Lactaldehyde:NAD+ oxidoreductase | D-Lactaldehyde + NAD ⇌ NADH + H+ + 2-Oxopropanal | cytosol | 1.1.1.21, 1.1.1.78, 1.1.1.79 | EJE50412.1 or EJE50412.1 | -
(R)-S-Lactoylglutathione methylglyoxal-lyase (isomerizing) | (R)-S-Lactoylglutathione ⇌ GSH + 2-Oxopropanal | cytosol | 4.4.1.5 | EJE52932.1 | -
(S)-lactaldehyde:NAD+ oxidoreductase | L-Lactaldehyde + H2O + NAD ⇌ NADH + 2 H+ + L-Lactate | cytosol | 1.2.1.-, 1.2.1.21, 1.2.1.22 | EJE53199.1 or EJE54878.1 or EJE50501.1 | -
(S)-Lactate:ferricytochrome-c 2-oxidoreductase | 2 Cytochrome c3+ + L-Lactate ⇌ Pyruvate + 2 H+ + 2 Cytochrome c2+ | cytosol | 1.1.2.3 | EJE52835.1 or EJE48646.1 or EJE51784.1 | -
(R)-Lactate:ferricytochrome-c 2-oxidoreductase | 2 Cytochrome c3+ + D-Lactate ⇌ 2 Cytochrome c2+ + Pyruvate + 2 H+ | cytosol | 1.1.2.4 | EJE49201.1 or EJE53358.1 or EJE51497.1 or EJE49145.1 | -
ATP:pyruvate,water phosphotransferase | H2O + ATP + Pyruvate → Phosphate + AMP + Phosphoenolpyruvate + 3 H+ | cytosol | 2.7.9.2 | EJE52635.1 or EJE49070.1 or EJE53758.1 | -
ATP:pyruvate,phosphate phosphotransferase | ATP + Phosphate + Pyruvate → PPi + AMP + Phosphoenolpyruvate + 2 H+ | cytosol | 2.7.9.1 | EJE52216.1 | -
Acetyl phosphate phosphohydrolase | H2O + Acetylphosphate → Phosphate + Acetate + H+ | cytosol | 3.6.1.7 | EJE52576.1 | -
(R)-S-Lactoylglutathione hydrolase | (R)-S-Lactoylglutathione + H2O → GSH + H+ + D-Lactate | cytosol | 3.1.2.6 | EJE54902.1 | -
acetyl-CoA:glyoxylate C-acetyltransferase (thioester-hydrolysing, carboxymethyl-forming) | H2O + Acetyl-CoA + Glyoxalate → CoA + H+ + L-Malate | cytosol | 2.3.3.9, 4.1.3.2 | EJE49026.1 | -
(S)-Malate:NADP+ oxidoreductase(oxaloacetate-decarboxylating) | NADP + L-Malate → NADPH + CO2 + Pyruvate | cytosol | 1.1.1.40 | EJE52528.1 or EJE48497.1 | -

Genes: EJE49201.1, EJE53358.1, EJE51497.1, EJE49145.1, EJE52635.1, EJE49070.1, EJE53758.1, EJE49834.1, EJE52835.1, EJE48646.1, EJE51784.1, EJE50412.1, EJE53199.1, EJE54878.1, EJE50501.1, EJE52216.1, EJE52576.1, EJE52528.1, EJE48497.1, EJE54902.1, EJE49026.1, EJE52932.1